A KEGG organism pathway
Organism: Ricinus communis (castor bean) (Eukaryotes > Plants > Eudicots > Spurge family) (part 1 of 2)
Genes are placed on KEGG's reference pathway by orthology. The organism may not use every step.

[Reaction sequence 1]
1) CO2 + D-Ribulose 1,5-bisphosphate <=> 3-Phospho-D-glycerate. D-Ribulose 1,5-bisphosphate + CO2 + H2O <=> 2 3-Phospho-D-glycerate (R00024, EC 4.1.1.39). Catalysed by ribulose-bisphosphate carboxylase large chain: 107261263, rbcL (11542325); ribulose-bisphosphate carboxylase small chain: 8271820, 8272344, 8285781.
2) 3-Phospho-D-glycerate <=> 3-Phospho-D-glyceroyl phosphate. ATP + 3-Phospho-D-glycerate <=> ADP + 3-Phospho-D-glyceroyl phosphate (R01512, EC 2.7.2.3). Catalysed by phosphoglycerate kinase: 8259993, 8259994, 8284499.
3) 3-Phospho-D-glyceroyl phosphate <=> D-Glyceraldehyde 3-phosphate. D-Glyceraldehyde 3-phosphate + Orthophosphate + NAD+ <=> 3-Phospho-D-glyceroyl phosphate + NADH + H+ (R01061, EC 1.2.1.12). Catalysed by glyceraldehyde 3-phosphate dehydrogenase (phosphorylating): 8259969, 8261567, 8266350, 8272110. Alternatively: D-Glyceraldehyde 3-phosphate + Orthophosphate + NADP+ <=> 3-Phospho-D-glyceroyl phosphate + NADPH + H+ (R01063, EC 1.2.1.13). Catalysed by glyceraldehyde-3-phosphate dehydrogenase (NADP+) (phosphorylating): 8273055, 8273642.
4) D-Glyceraldehyde 3-phosphate <=> Glycerone phosphate (R01015, EC 5.3.1.1). Catalysed by triosephosphate isomerase (TIM): 8261657, 8285143, 8286589.
5) D-Glyceraldehyde 3-phosphate + Glycerone phosphate <=> D-Fructose 1,6-bisphosphate. D-Fructose 1,6-bisphosphate <=> Glycerone phosphate + D-Glyceraldehyde 3-phosphate (R01068, EC 4.1.2.13). Catalysed by fructose-bisphosphate aldolase, class I: 8262265, 8275109, 8276104, 8284370, 8286656, 8288389.
6) D-Fructose 1,6-bisphosphate <=> D-Fructose 6-phosphate. D-Fructose 1,6-bisphosphate + H2O <=> D-Fructose 6-phosphate + Orthophosphate (R00762, EC 3.1.3.11). Catalysed by fructose-1,6-bisphosphatase I: 8262317, 8273463, 8279069.
7) D-Fructose 6-phosphate + D-Glyceraldehyde 3-phosphate <=> D-Erythrose 4-phosphate + D-Xylulose 5-phosphate (R01067, EC 2.2.1.1). Catalysed by transketolase: 8270608, 8273536.
8) D-Erythrose 4-phosphate + Glycerone phosphate <=> Sedoheptulose 1,7-bisphosphate. Sedoheptulose 1,7-bisphosphate <=> Glycerone phosphate + D-Erythrose 4-phosphate (R01829, EC 4.1.2.13). Catalysed by fructose-bisphosphate aldolase, class I: 8262265, 8275109, 8276104, 8284370, 8286656, 8288389.
9) From the product of step 7: D-Erythrose 4-phosphate + D-Fructose 6-phosphate <=> Sedoheptulose 7-phosphate + D-Glyceraldehyde 3-phosphate. Sedoheptulose 7-phosphate + D-Glyceraldehyde 3-phosphate <=> D-Erythrose 4-phosphate + D-Fructose 6-phosphate (R08575, EC 2.2.1.2). Catalysed by transaldolase: 8279862, 8285701.
10) From the product of step 8: Sedoheptulose 1,7-bisphosphate <=> Sedoheptulose 7-phosphate. Sedoheptulose 1,7-bisphosphate + H2O <=> Sedoheptulose 7-phosphate + Orthophosphate (R01845, EC 3.1.3.37). Catalysed by sedoheptulose-bisphosphatase: 8287267.
11) Sedoheptulose 7-phosphate + D-Glyceraldehyde 3-phosphate <=> D-Ribose 5-phosphate + D-Xylulose 5-phosphate (R01641, EC 2.2.1.1). Catalysed by transketolase: 8270608, 8273536.
12) D-Ribose 5-phosphate <=> D-Ribulose 5-phosphate (R01056, EC 5.3.1.6). Catalysed by ribose 5-phosphate isomerase A: 8266554, 8283913, 8289348.
13) From the product of step 11: D-Xylulose 5-phosphate <=> D-Ribulose 5-phosphate. D-Ribulose 5-phosphate <=> D-Xylulose 5-phosphate (R01529, EC 5.1.3.1). Catalysed by ribulose-phosphate 3-epimerase: 8263403, 8271474.
14) D-Ribulose 5-phosphate <=> D-Ribulose 1,5-bisphosphate. ATP + D-Ribulose 5-phosphate <=> ADP + D-Ribulose 1,5-bisphosphate (R01523, EC 2.7.1.19). Catalysed by phosphoribulokinase: 8278530.

[Reaction sequence 2]
1) beta-D-Glucose 6-phosphate <=> D-Glucono-1,5-lactone 6-phosphate. beta-D-Glucose 6-phosphate + NADP+ <=> D-Glucono-1,5-lactone 6-phosphate + NADPH + H+ (R02736, EC 1.1.1.363, 1.1.1.49). Catalysed by glucose-6-phosphate 1-dehydrogenase: 8259378, 8260995, 8264009, 8269868, 8286759. Alternatively: beta-D-Glucose 6-phosphate + NAD+ <=> D-Glucono-1,5-lactone 6-phosphate + NADH + H+ (R10907, EC 1.1.1.363). Catalysed by glucose-6-phosphate 1-dehydrogenase: 8259378, 8260995, 8264009, 8269868, 8286759.
2) D-Glucono-1,5-lactone 6-phosphate <=> 6-Phospho-D-gluconate. D-Glucono-1,5-lactone 6-phosphate + H2O <=> 6-Phospho-D-gluconate (R02035, EC 3.1.1.31). Catalysed by 6-phosphogluconolactonase: 8258036, 8258038, 8264698, 8274140.
3) 6-Phospho-D-gluconate <=> D-Ribulose 5-phosphate. 6-Phospho-D-gluconate + NADP+ <=> D-Ribulose 5-phosphate + CO2 + NADPH + H+ (R01528, EC 1.1.1.44). Catalysed by 6-phosphogluconate dehydrogenase: 8263900, 8282696, 8287713. Alternatively: 6-Phospho-D-gluconate + NAD+ <=> D-Ribulose 5-phosphate + CO2 + NADH + H+ (R10221, EC 1.1.1.343). Catalysed by 6-phosphogluconate dehydrogenase: 8263900, 8282696, 8287713.
4) D-Ribulose 5-phosphate <=> D-Xylulose 5-phosphate. Reaction R01529 (8263403, 8271474), as in step 13 of reaction sequence 1.
5) From the product of step 3: D-Ribulose 5-phosphate <=> D-Ribose 5-phosphate. Reaction R01056 (8266554, 8283913, 8289348), as in step 12 of reaction sequence 1.
6) D-Ribose 5-phosphate + D-Xylulose 5-phosphate <=> Sedoheptulose 7-phosphate + D-Glyceraldehyde 3-phosphate. Reaction R01641 (8270608, 8273536), as in step 11 of reaction sequence 1.
7) Sedoheptulose 7-phosphate + D-Glyceraldehyde 3-phosphate <=> D-Erythrose 4-phosphate + D-Fructose 6-phosphate. Reaction R08575 (8279862, 8285701), as in step 9 of reaction sequence 1.
8) D-Erythrose 4-phosphate + D-Xylulose 5-phosphate <=> D-Fructose 6-phosphate + D-Glyceraldehyde 3-phosphate. Reaction R01067 (8270608, 8273536), as in step 7 of reaction sequence 1.
9) D-Fructose 6-phosphate <=> alpha-D-Glucose 6-phosphate. alpha-D-Glucose 6-phosphate <=> D-Fructose 6-phosphate (R13199, EC 5.3.1.9). Catalysed by glucose-6-phosphate isomerase: 8268392, 8288913.
10) alpha-D-Glucose 6-phosphate <=> beta-D-Glucose 6-phosphate (R02739, EC 5.1.3.15, 5.3.1.9). Catalysed by glucose-6-phosphate 1-epimerase: 8269030, 8273388, 8279087, 8279089, 8280295, 8286721, 8287725; glucose-6-phosphate isomerase: 8268392, 8288913.

[Reaction sequence 3]
1) Phosphoenolpyruvate <=> Oxaloacetate. Orthophosphate + Oxaloacetate <=> H2O + Phosphoenolpyruvate + CO2 (R00345, EC 4.1.1.31). Catalysed by phosphoenolpyruvate carboxylase: 8269491, 8285021, 8287235.
2) Oxaloacetate <=> L-Aspartate. L-Aspartate + 2-Oxoglutarate <=> Oxaloacetate + L-Glutamate (R00355, EC 2.6.1.1). Catalysed by aspartate aminotransferase, cytoplasmic: 8268349, 8271205, 8271206; aspartate aminotransferase, mitochondrial: 8269363, 8271160.
3) L-Aspartate <=> Oxaloacetate. Reaction R00355 (8268349, 8271205, 8271206, 8269363, 8271160), as in step 2 of reaction sequence 3.
4) Oxaloacetate <=> (S)-Malate. (S)-Malate + NAD+ <=> Oxaloacetate + NADH + H+ (R00342, EC 1.1.1.37). Catalysed by malate dehydrogenase: 8265829, 8280438; malate dehydrogenase: 8258689, 8259206, 8263423, 8275944, 8287513.
5) (S)-Malate <=> Pyruvate. (S)-Malate + NAD+ <=> Pyruvate + CO2 + NADH + H+ (R00214, EC 1.1.1.39). Catalysed by malate dehydrogenase (decarboxylating): 8258537, 8266672.
6) Pyruvate <=> L-Alanine. L-Alanine + 2-Oxoglutarate <=> Pyruvate + L-Glutamate (R00258, EC 2.6.1.2). Catalysed by alanine transaminase: 8276551; glutamate--glyoxylate aminotransferase: 8273496.
7) L-Alanine <=> Pyruvate. Reaction R00258 (8276551, 8273496), as in step 6 of reaction sequence 3.
8) Pyruvate <=> Phosphoenolpyruvate. ATP + Pyruvate + Orthophosphate <=> AMP + Phosphoenolpyruvate + Diphosphate (R00206, EC 2.7.9.1). Catalysed by pyruvate, orthophosphate dikinase: 8261516.

[Reaction sequence 4]
1) Phosphoenolpyruvate <=> Oxaloacetate. Reaction R00345 (8269491, 8285021, 8287235), as in step 1 of reaction sequence 3.
2) Oxaloacetate <=> (S)-Malate. (S)-Malate + NADP+ <=> Oxaloacetate + NADPH + H+ (R00343, EC 1.1.1.82). Catalysed by malate dehydrogenase (NADP+): 8271083.
3) (S)-Malate <=> Pyruvate + CO2. (S)-Malate + NADP+ <=> Pyruvate + CO2 + NADPH + H+ (R00216, EC 1.1.1.40). Catalysed by malate dehydrogenase (oxaloacetate-decarboxylating)(NADP+): 8268296, 8271166, 8273782.
4) Pyruvate <=> Phosphoenolpyruvate. Reaction R00206 (8261516), as in step 8 of reaction sequence 3.

[Reaction sequence 5]
1) Nitrate <=> Nitrite. Nitrite + NAD+ + H2O <=> Nitrate + NADH + H+ (R00794, EC 1.7.1.1, 1.7.1.2). Catalysed by nitrate reductase (NAD(P)H): 8274143. Alternatively: Nitrite + NADP+ + H2O <=> Nitrate + NADPH + H+ (R00796, EC 1.7.1.2, 1.7.1.3). Catalysed by nitrate reductase (NAD(P)H): 8274143.
2) Nitrite <=> Ammonia. Ammonia + 2 H2O + 6 Oxidized ferredoxin <=> Nitrite + 6 Reduced ferredoxin + 6 H+ (R00790, EC 1.7.7.1). Catalysed by ferredoxin-nitrite reductase: 8275300.

[Further reactions]
- Acetyl-CoA <=> Malonyl-CoA. ATP + Acetyl-CoA + HCO3- <=> ADP + Orthophosphate + Malonyl-CoA (R00742, EC 6.4.1.2). Catalysed by acetyl-CoA carboxylase, biotin carboxylase subunit: 8284571; acetyl-CoA carboxylase carboxyl transferase subunit alpha: 8261849, 8273441; acetyl-CoA carboxylase carboxyl transferase subunit beta: accD (11542326); acetyl-CoA carboxylase biotin carboxyl carrier protein: 8274267, 8285053; acetyl-CoA carboxylase / biotin carboxylase 1: 8263032.
- 3-Hydroxypropionyl-CoA <=> Propenoyl-CoA. 3-Hydroxypropionyl-CoA <=> Propenoyl-CoA + H2O (R03045, EC 4.2.1.17). Catalysed by enoyl-CoA hydratase: 8258826.
- Succinate <=> Fumarate. Quinone + Succinate <=> Hydroquinone + Fumarate (R02164, EC 1.3.5.1). Catalysed by succinate dehydrogenase (ubiquinone) flavoprotein subunit: 8283123; succinate dehydrogenase (ubiquinone) iron-sulfur subunit: 8260328, 8261837; succinate dehydrogenase (ubiquinone) cytochrome b560 subunit: sdh3 (10221405); succinate dehydrogenase (ubiquinone) subunit 4: sdh4 (10221417).
- Fumarate <=> (S)-Malate. (S)-Malate <=> Fumarate + H2O (R01082, EC 4.2.1.2). Catalysed by fumarate hydratase, class II: 8265466.
- Succinate semialdehyde <=> 4-Hydroxybutanoic acid. 4-Hydroxybutanoic acid + NADP+ <=> Succinate semialdehyde + H+ + NADPH (R09281, EC 1.1.1.-). Catalysed by glyoxylate/succinic semialdehyde reductase: 8284718, 8288307.
- Crotonoyl-CoA <=> (S)-3-Hydroxybutanoyl-CoA. (S)-3-Hydroxybutanoyl-CoA <=> Crotonoyl-CoA + H2O (R03026, EC 4.2.1.17). Catalysed by enoyl-CoA hydratase: 8258826.
- Acetoacetyl-CoA <=> Acetyl-CoA. 2 Acetyl-CoA <=> CoA + Acetoacetyl-CoA (R00238, EC 2.3.1.9). Catalysed by acetyl-CoA C-acetyltransferase: 8280756, 8289695.
- 2-Oxoglutarate <=> Isocitrate. Isocitrate + NADP+ <=> 2-Oxoglutarate + CO2 + NADPH + H+ (R00267, EC 1.1.1.42). Catalysed by isocitrate dehydrogenase: 8258744, 8270229, 8289823.
- Isocitrate <=> cis-Aconitate. Isocitrate <=> cis-Aconitate + H2O (R01900, EC 4.2.1.3). Catalysed by aconitate hydratase: 8267700, 8274835, 8279846.
- cis-Aconitate <=> Citrate. Citrate <=> cis-Aconitate + H2O (R01325, EC 4.2.1.3). Catalysed by aconitate hydratase: 8267700, 8274835, 8279846.
- Citrate <=> Acetyl-CoA. ATP + Citrate + CoA <=> ADP + Orthophosphate + Acetyl-CoA + Oxaloacetate (R00352, EC 2.3.3.8). Catalysed by ATP citrate (pro-S)-lyase: 8258819, 8274949, 8276478.
- Oxaloacetate + Acetyl-CoA <=> Citrate. Citrate + CoA <=> Acetyl-CoA + H2O + Oxaloacetate (R00351, EC 2.3.3.1). Catalysed by citrate synthase: 8268683, 8289310.
- Isocitrate <=> Oxalosuccinate. Isocitrate + NADP+ <=> Oxalosuccinate + NADPH + H+ (R01899, EC 1.1.1.42). Catalysed by isocitrate dehydrogenase: 8258744, 8270229, 8289823.
- Oxalosuccinate <=> 2-Oxoglutarate. Oxalosuccinate <=> 2-Oxoglutarate + CO2 (R00268, EC 1.1.1.42). Catalysed by isocitrate dehydrogenase: 8258744, 8270229, 8289823.
- 2-Oxoglutarate <=> L-Glutamate. L-Glutamate + NADP+ + H2O <=> 2-Oxoglutarate + Ammonia + NADPH + H+ (R00248, EC 1.4.1.3, 1.4.1.4). Catalysed by glutamate dehydrogenase (NAD(P)+): 8276507, 8283231, 8289684; glutamate dehydrogenase (NADP+): 8281566.
- Glycine <=> L-Serine. 5,10-Methylenetetrahydrofolate + Glycine + H2O <=> Tetrahydrofolate + L-Serine (R00945, EC 2.1.2.1). Catalysed by glycine hydroxymethyltransferase: 8260084, 8262997, 8270249, 8280329, 8284566, 8286891.
- L-Serine <=> Hydroxypyruvate. L-Serine + Glyoxylate <=> Hydroxypyruvate + Glycine (R00588, EC 2.6.1.45). Catalysed by alanine-glyoxylate transaminase / serine-glyoxylate transaminase / serine-pyruvate transaminase: 8286122.
- Hydroxypyruvate <=> D-Glycerate. D-Glycerate + NAD+ <=> Hydroxypyruvate + NADH + H+ (R01388, EC 1.1.1.29, 1.1.1.81). Catalysed by glycerate dehydrogenase: 8273576; glyoxylate/hydroxypyruvate reductase: 8258475, 8258477, 8272488.
- 2-Phospho-D-glycerate <=> Phosphoenolpyruvate. 2-Phospho-D-glycerate <=> Phosphoenolpyruvate + H2O (R00658, EC 4.2.1.11). Catalysed by enolase 1/2/3: 8264565, 8266032, 8279785, 8288376.
- 5-Carboxy-2-pentenoyl-CoA <=> (3S)-3-Hydroxyadipyl-CoA. 5-Carboxy-2-pentenoyl-CoA + H2O <=> (3S)-3-Hydroxyadipyl-CoA (R06942, EC 4.2.1.17). Catalysed by enoyl-CoA hydratase: 8258826.
- (3S)-3-Hydroxyadipyl-CoA <=> 3-Oxoadipyl-CoA. (3S)-3-Hydroxyadipyl-CoA + NAD+ <=> 3-Oxoadipyl-CoA + NADH + H+ (R06941, EC 1.1.1.157). Catalysed by 3-hydroxybutyryl-CoA dehydrogenase: 8277278.
- Acetate <=> Acetyl-CoA. ATP + Acetate + CoA <=> AMP + Diphosphate + Acetyl-CoA (R00235, EC 6.2.1.1). Catalysed by acetyl-CoA synthetase: 8273050; acetate/butyrate---CoA ligase: 8258785, 8258786.
- Formate + Tetrahydrofolate <=> 10-Formyltetrahydrofolate. Tetrahydrofolate + Formate + ATP <=> ADP + Orthophosphate + 10-Formyltetrahydrofolate (R00943, EC 6.3.4.3). Catalysed by formate--tetrahydrofolate ligase: 8285804, 8285806.
- 5,10-Methylenetetrahydrofolate <=> 5-Methyltetrahydrofolate. 5-Methyltetrahydrofolate + NAD+ <=> 5,10-Methylenetetrahydrofolate + NADH + H+ (R07168, EC 1.5.1.54). Catalysed by methylenetetrahydrofolate reductase (NADH): 8285117.
- (2R)-3-Sulfolactate <=> 3-Sulfopyruvate. (2R)-3-Sulfolactate + NAD+ <=> 3-Sulfopyruvate + NADH + H+ (R07136, EC 1.1.1.37). Catalysed by malate dehydrogenase: 8265829, 8280438; malate dehydrogenase: 8258689, 8259206, 8263423, 8275944, 8287513.
- L-Aspartate <=> 4-Phospho-L-aspartate. ATP + L-Aspartate <=> ADP + 4-Phospho-L-aspartate (R00480, EC 2.7.2.4). Catalysed by aspartate kinase: 8273113; bifunctional aspartokinase / homoserine dehydrogenase 1: 8277163.
- 4-Phospho-L-aspartate <=> L-Aspartate 4-semialdehyde. L-Aspartate 4-semialdehyde + Orthophosphate + NADP+ <=> 4-Phospho-L-aspartate + NADPH + H+ (R02291, EC 1.2.1.11). Catalysed by aspartate-semialdehyde dehydrogenase: 8270673.
- 3-Oxopropanoate <=> Acetyl-CoA. 3-Oxopropanoate + CoA + NAD+ <=> Acetyl-CoA + CO2 + NADH + H+ (R00705, EC 1.2.1.18, 1.2.1.27). Catalysed by malonate-semialdehyde dehydrogenase (acetylating) / methylmalonate-semialdehyde dehydrogenase: 8277491, 8279211, 8279212.
- 3-Oxopropanoate <=> Acetyl-CoA. 3-Oxopropanoate + CoA + NADP+ <=> Acetyl-CoA + CO2 + NADPH + H+ (R00706, EC 1.2.1.18). Catalysed by malonate-semialdehyde dehydrogenase (acetylating) / methylmalonate-semialdehyde dehydrogenase: 8277491, 8279211, 8279212.
- D-Fructose 6-phosphate <=> D-Fructose 1,6-bisphosphate. ATP + D-Fructose 6-phosphate <=> ADP + D-Fructose 1,6-bisphosphate (R00756, EC 2.7.1.11). Catalysed by 6-phosphofructokinase 1: 8264763, 8265118, 8267060, 8273761, 8275648, 8289657.
- Oxaloacetate <=> Phosphoenolpyruvate. ATP + Oxaloacetate <=> ADP + Phosphoenolpyruvate + CO2 (R00341, EC 4.1.1.49). Catalysed by phosphoenolpyruvate carboxykinase (ATP): 8288066, 8288715, 8288718.
- Sulfate <=> Adenylyl sulfate. ATP + Sulfate <=> Diphosphate + Adenylyl sulfate (R00529, EC 2.7.7.4). Catalysed by 3'-phosphoadenosine 5'-phosphosulfate synthase: 8274640, 8280214.
- Adenylyl sulfate <=> 3'-Phosphoadenylyl sulfate. ATP + Adenylyl sulfate <=> ADP + 3'-Phosphoadenylyl sulfate (R00509, EC 2.7.1.25). Catalysed by adenylylsulfate kinase: 8262311, 8276504, 8283366; 3'-phosphoadenosine 5'-phosphosulfate synthase: 8274640, 8280214.
- Sulfite <=> Hydrogen sulfide. Hydrogen sulfide + 6 Oxidized ferredoxin + 3 H2O <=> Sulfite + 6 Reduced ferredoxin + 6 H+ (R00859, EC 1.8.7.1). Catalysed by sulfite reductase (ferredoxin): 8274446.
- Acetaldehyde <=> Acetate. Acetaldehyde + NAD+ + H2O <=> Acetate + NADH + H+ (R00710, EC 1.2.1.3). Catalysed by aldehyde dehydrogenase (NAD+): 107262387, 8277775, 8282568, 8282865, 8289031; aldehyde dehydrogenase family 7 member A1: 8259358.
- Glycolate <=> Glyoxylate. Glycolate + NADP+ <=> Glyoxylate + NADPH + H+ (R00465, EC 1.1.1.79). Catalysed by glyoxylate/hydroxypyruvate reductase: 8258475, 8258477, 8272488; glyoxylate/succinic semialdehyde reductase: 8284718, 8288307.
- Glycolate <=> Glyoxylate. Glycolate + Oxygen <=> Glyoxylate + Hydrogen peroxide (R00475, EC 1.1.3.15). Catalysed by (S)-2-hydroxy-acid oxidase: 8260438, 8260439, 8260443, 8260444, 8264086.
- Glycolate <=> Glyoxylate. Glycolate + NAD+ <=> Glyoxylate + NADH + H+ (R00717, EC 1.1.1.29). Catalysed by glycerate dehydrogenase: 8273576.
- 3-Hydroxypropanoate <=> 3-Oxopropanoate. 3-Hydroxypropanoate + NAD+ <=> 3-Oxopropanoate + NADH + H+ (R01608, EC 1.1.1.59). Catalysed by 3-hydroxyisobutyrate/3-hydroxypropionate dehydrogenase: 8265515.
- Succinate <=> Succinyl-CoA. ITP + Succinate + CoA <=> IDP + Orthophosphate + Succinyl-CoA (R00727, EC 6.2.1.4). Catalysed by succinyl-CoA synthetase alpha subunit: 8264500, 8264501; succinyl-CoA synthetase beta subunit: 8279687.
- Fumarate + Acetoacetate <=> 4-Fumarylacetoacetate. Acetoacetate + Fumarate <=> 4-Fumarylacetoacetate + H2O (R01364, EC 3.7.1.2). Catalysed by fumarylacetoacetase: 8284163.
- (S)-Malate <=> Glyoxylate. (S)-Malate + CoA <=> Acetyl-CoA + H2O + Glyoxylate (R00472, EC 2.3.3.9). Catalysed by malate synthase: 8266340.
- Pyruvate <=> Phosphoenolpyruvate. ATP + Pyruvate <=> ADP + Phosphoenolpyruvate (R00200, EC 2.7.1.40). Catalysed by pyruvate kinase: 8260411, 8260756, 8263597, 8268911, 8268912, 8274371, 8274900, 8276535, 8277060, 8280200, 8282154, 8284630.
- Pyruvate <=> Acetyl-CoA. Pyruvate + CoA + NAD+ <=> Acetyl-CoA + CO2 + NADH + H+ (R00209, EC 1.2.1.104). Catalysed by pyruvate dehydrogenase E1 component subunit alpha: 8265173, 8270364; pyruvate dehydrogenase E1 component subunit beta: 8264092, 8275015; dihydrolipoyl dehydrogenase: 8258791, 8261311; pyruvate dehydrogenase E2 component (dihydrolipoyllysine-residue acetyltransferase): 8262738, 8269690, 8279006, 8284695.
- (S)-3-Hydroxybutanoyl-CoA <=> Acetoacetyl-CoA. (S)-3-Hydroxybutanoyl-CoA + NADP+ <=> Acetoacetyl-CoA + NADPH + H+ (R01976, EC 1.1.1.157). Catalysed by 3-hydroxybutyryl-CoA dehydrogenase: 8277278.
- L-Glutamate <=> L-Glutamine. 2 L-Glutamate + 2 Oxidized ferredoxin <=> L-Glutamine + 2-Oxoglutarate + 2 Reduced ferredoxin + 2 H+ (R00021, EC 1.4.7.1). Catalysed by glutamate synthase (ferredoxin): 8270489.
- L-Glutamate <=> L-Glutamine. 2 L-Glutamate + NAD+ <=> L-Glutamine + 2-Oxoglutarate + NADH + H+ (R00093, EC 1.4.1.14). Catalysed by glutamate synthase (NADH): 8274353.
- L-Glutamate <=> 2-Oxoglutarate. L-Glutamate + NAD+ + H2O <=> 2-Oxoglutarate + Ammonia + NADH + H+ (R00243, EC 1.4.1.3). Catalysed by glutamate dehydrogenase (NAD(P)+): 8276507, 8283231, 8289684.
- 2-Oxoglutarate <=> Succinyl-CoA. 2-Oxoglutarate + CoA + NAD+ <=> Succinyl-CoA + CO2 + NADH + H+ (R08549, EC 1.2.1.105). Catalysed by 2-oxoglutarate dehydrogenase E1 component: 8265989; dihydrolipoyl dehydrogenase: 8258791, 8261311; 2-oxoglutarate dehydrogenase E2 component (dihydrolipoamide succinyltransferase): 8266247.
- L-Glutamate <=> 4-Aminobutanoate. L-Glutamate <=> 4-Aminobutanoate + CO2 (R00261, EC 4.1.1.15). Catalysed by glutamate decarboxylase: 8258740, 8258742, 8289124.
- 4-Aminobutanoate <=> Succinate semialdehyde. 4-Aminobutanoate + Pyruvate <=> Succinate semialdehyde + L-Alanine (R10178, EC 2.6.1.96). Catalysed by 4-aminobutyrate---pyruvate transaminase: 8264914.
- L-Glutamate <=> L-Glutamyl-tRNA(Glu). tRNA(Glu) + L-Glutamate + ATP <=> L-Glutamyl-tRNA(Glu) + Diphosphate + AMP (R05578, EC 6.1.1.17). Catalysed by glutamyl-tRNA synthetase: 8274977, 8275692.

This pathway is Microbial metabolism in diverse environments - Ricinus communis (castor bean).
KEGG pathway rcu01120
Class: Pathway map
